Pantothenate and CoA biosynthesis in Gardnerella vaginalis
Subsystem of 2702.168 (emmamglass/Gardnerella_Pangenome), a genome-scale metabolic model of Gardnerella vaginalis. It holds 8 reactions and 6 genes.
The model file names no subsystems; reactions are grouped by the subsystem or pathway that their identifiers have in BiGG, VMH, KEGG or MetaCyc, so a group may be only a fragment of its pathway.
Identifiers like gvg:HMPREF0421_20896 are KEGG genes, often of other species, which seem to stand in for this genome's matching genes.

reaction | equation | compartment | EC | gene rule | PMID
rxn33164_c: Acetolactate Synthase | 2 Pyruvate + H+ -> ALCTT + CO2 | cytosol | 2.2.1.6 | gvg:HMPREF0421_20896 | -
rxn37906_c: (R)-Pantoate:NADP+ 2-oxidoreductase | Pantoate + NADP <-> 2-Dehydropantoate + NADPH + H+ | cytosol | 1.1.1.169 | gvg:HMPREF0421_20203 | -
rxn02128_c: ATP:pantothenate 4'-phosphotransferase | Pantetheine + ATP <-> Phosphopantetheine + ADP + H+ | cytosol | 2.7.1.33, 2.7.1.34 | gvh:HMPREF9231_0649 | -
rxn32643_c: Pantetheine-Phosphate Adenylyltransferase | Phosphopantetheine + ATP -> PPi + Dephospho-CoA | cytosol | 2.7.7.3 | gvh:HMPREF9231_0402 | -
rxn33067_c: Dephospho-Coa Kinase | Dephospho-CoA + ATP -> ADP + CoA + H+ | cytosol | 2.7.1.24 | gvh:HMPREF9231_0594 | -
rxn12510_c: ATP:pantothenate 4'-phosphotransferase | PAN + ATP <-> 4-phosphopantothenate + ADP + H+ | cytosol | 2.7.1.33 | gvh:HMPREF9231_0649 | -
rxn03047_c: ATP:pantothenate 4'-phosphotransferase | N-Pantothenoylcysteine + ATP <-> (R)-4'-Phosphopantothenoyl-L-cysteine + ADP + H+ | cytosol | 2.7.1.33 | gvh:HMPREF9231_0649 | -
rxn06023_c: CoA:apo-[acyl-carrier-protein] pantetheinephosphotransferase | apo-ACP + CoA <-> Adenosine 3-5-bisphosphate + ACP | cytosol | 2.7.8.-, 2.7.8.7 | gvh:HMPREF9231_0309 | -

Genes: gvg:HMPREF0421_20896, gvh:HMPREF9231_0594, gvg:HMPREF0421_20203, gvh:HMPREF9231_0402, gvh:HMPREF9231_0649, gvh:HMPREF9231_0309